1196169.3 (emmamglass/PATHGENN): Benzoate degradation
Organism: Listeria monocytogenes serotype 1/2a str. 10-0933
7 reactions and 11 genes.
The model file names no subsystems; reactions are grouped by the subsystem or pathway that their identifiers have in BiGG, VMH, KEGG or MetaCyc, so a group may be only a fragment of its pathway.
The model names genes by KEGG entries, such as bss:BSUW23_13035. These are probably homologs, not this organism's own genes.

- 4-Carboxymuconolactone + H+ -> CO2 + 3-oxoadipate-enol-lactone in the cytosol. 4-Carboxymuconolactone carboxy-lyase (EC 4.1.1.44), encoded by bss:BSUW23_13035 or dti:Desti_1528 or rsc:RCFBP_11121 or mme:Marme_0104.
- 3-oxoadipate-enol-lactone + H2O <-> 3-Oxoadipate + H+ in the cytosol. 4-Carboxymethylbut-3-en-4-olide enol-lactonohydrolase (EC 3.1.1.24), encoded by nsp:BMF81_04601 or mfi:DSM1535_1881 or csg:Cylst_2467.
- 2-Hydroxycyclohexane-1-carboxyl-CoA + NAD -> 2-Oxocyclohexane-1-carbonyl-CoA + NADH + H+ in the cytosol. rxn03864 (EC 1.1.1.-), encoded by mll:B1R94_28025.
- 3-Sulfocatechol + H2O + O2 -> 2-Hydroxymuconate + 2 H+ + Sulfite in the cytosol. 2,3-dihydroxybenzenesulfonate 2,3-dioxygenase (EC 1.13.11.2), encoded by lmn:LM5578_0721.
- 2-Hydroxymuconate <-> 4-Oxalocrotonate in the cytosol. 4-oxalocrotonate tautomerase (EC 5.3.2.-, 5.3.2.6), encoded by lmo:lmo2564.
- 2,3-Dihydroxybenzoate + H+ -> CO2 + Catechol in the cytosol. 2,3-Dihydroxybenzoate carboxy-lyase (EC 4.1.1.46), encoded by psin:CAK95_14285.
- Catechol + O2 -> 2-Hydroxymuconic semialdehyde + H+ in the cytosol. Catechol:oxygen 2,3-oxidoreductase(decyclizing) (EC 1.13.11.2), encoded by lmn:LM5578_0721.